Pyrimidine metabolism in Gardnerella vaginalis
Subsystem of 2702.179 (emmamglass/bacterialvaginosis_interactions), a genome-scale metabolic model of Gardnerella vaginalis. It holds 36 reactions and 37 genes.
The model file names no subsystems; reactions are grouped by the subsystem or pathway that their identifiers have in BiGG, VMH, KEGG or MetaCyc, so a group may be only a fragment of its pathway.
Gene identifiers with a prefix, such as gva:HMPREF0424_0317, appear to be sequence matches in KEGG and can belong to other species.

1. ATP:pseudouridine 5'-phosphotransferase (rxn02375_c), EC 2.7.1.83
   Pseudouridine + ATP ⇌ ADP + Pseudouridine 5'-phosphate + H+  (cytosol)
   Genes: gva:HMPREF0424_0317

2. 5'-Nucleotidase (Dcmp) (rxn29952_c), EC 3.1.3.-, 3.1.3.5
   dCMP + H2O → Deoxycytidine + Phosphate  (cytosol)
   Genes: bana:BARAN1_0251

3. Deoxycytidine aminohydrolase (rxn01800_c), EC 3.5.4.14, 3.5.4.5
   H2O + H+ + Deoxycytidine ⇌ NH3 + Deoxyuridine  (cytosol)
   Genes: gva:HMPREF0424_0498

4. deoxyuridine:orthophosphate 2-deoxy-D-ribosyltransferase (rxn01799_c), EC 2.4.2.1, 2.4.2.23, 2.4.2.3
   Phosphate + Deoxyuridine ⇌ deoxyribose-1-phosphate + Uracil  (cytosol)
   Genes: pbf:CFX0092_A2771

5. UMP diphosphorylase (rxn29942_c), EC 2.4.2.9
   Uracil + PRPP → PPi + H+ + UMP  (cytosol)
   Genes: gva:HMPREF0424_0079

6. Rxnqt-4150 (rxn31059_c), EC 3.1.3.5
   UMP + H2O → Uridine + Phosphate  (cytosol)
   Genes: bana:BARAN1_0251

7. Cytidine Deaminase (rxn33463_c), EC 3.5.4.5
   H2O + H+ + Cytidine ⇌ NH3 + Uridine  (cytosol)
   Genes: gva:HMPREF0424_0498

8. Uridine:Phosphate Alpha-D-Ribosyltransferase (rxn01366_c), EC 2.4.2.2, 2.4.2.3
   Phosphate + Uridine ⇌ Uracil + Ribose 1-phosphate  (cytosol)
   Genes: pbf:CFX0092_A2771

9. dTTP:uridine 5'-phosphotransferase (rxn01516_c), EC 2.7.1.48
   TTP + Uridine ⇌ H+ + UMP + dTDP  (cytosol)

10. Ump Kinase (rxn32095_c), EC 2.7.4.14, 2.7.4.22, 2.7.4.4
   ATP + H+ + UMP ⇌ ADP + UDP  (cytosol)
   Genes: ske:Sked_19860 or gva:HMPREF0424_0807

11. dUTP:uridine 5'-phosphotransferase (rxn01679_c), EC 2.7.1.48
   Uridine + dUTP ⇌ H+ + UMP + dUDP  (cytosol)

12. 2'-Deoxyuridine 5'-diphosphate:oxidized-thioredoxin (rxn30431_c), EC 1.17.4.1
   UDP + trdrd ⇌ dUDP + trdox + H2O  (cytosol)
   Genes: jpo:G7058_09485 or gva:HMPREF0424_0176 or gva:HMPREF0424_0177 or kcr:Kcr_0134

13. ATP:dUMP phosphotransferase (rxn30447_c), EC 2.7.4.4, 2.7.4.9
   ATP + H+ + dUMP ⇌ ADP + dUDP  (cytosol)
   Genes: gva:HMPREF0424_1272

14. 2'-Deoxycytidine diphosphate:oxidized-thioredoxin 2'-oxidoreductase (rxn30430_c), EC 1.17.4.1
   CDP + trdrd ⇌ dCDP + H2O + trdox  (cytosol)
   Genes: jpo:G7058_09485 or gva:HMPREF0424_0176 or gva:HMPREF0424_0177 or kcr:Kcr_0134

15. Cytidylate Kinase (rxn28376_c), EC 2.7.4.14, 2.7.4.25
   ATP + H+ + dCMP ⇌ ADP + dCDP  (cytosol)
   Genes: ske:Sked_19860

16. Thioredoxin Reductase (Nadph) (rxn32758_c), EC 1.6.4.5, 1.8.1.9
   NADPH + H+ + trdox ⇌ NADP + trdrd  (cytosol)
   Genes: sfu:Sfum_3874 or gva:HMPREF0424_0054 or myv:G155_14230 or ffa:FFWV33_10370

17. Thymidylate Kinase (rxn33672_c), EC 2.7.4.12, 2.7.4.13, 2.7.4.9
   ATP + H+ + dTMP ⇌ dTDP + ADP  (cytosol)
   Genes: gva:HMPREF0424_1272

18. Cytidine-5'-Monophosphate Phosphohydrolase (rxn32982_c), EC 3.1.3.5, 3.1.3.91
   H2O + CMP → Cytidine + Phosphate  (cytosol)
   Genes: bana:BARAN1_0251

19. ODCase (rxn38244_c), EC 4.1.1.23
   Orotidylic acid + H+ → CO2 + UMP  (cytosol)
   Genes: gva:HMPREF0424_0916 or gva:HMPREF0424_0925

20. Cytidylate Kinase (rxn27766_c), EC 2.7.4.14, 2.7.4.25
   ATP + CMP + H+ ⇌ ADP + CDP  (cytosol)
   Genes: ske:Sked_19860

21. Dctp Deaminase (rxn32567_c), EC 3.5.4.13
   dCTP + H2O + H+ ⇌ NH3 + dUTP  (cytosol)
   Genes: gva:HMPREF0424_1348

22. Dutp Pyrophosphatase (rxn32257_c), EC 3.6.1.19, 3.6.1.23
   dUTP + H2O → PPi + 2 H+ + dUMP  (cytosol)
   Genes: hadh:FRZ61_49710 or gva:HMPREF0424_0340 or cst:CLOST_0588 or gva:HMPREF0424_0703

23. 5'-Nucleotidase (Dump) (rxn29956_c), EC 3.1.3.5
   dUMP + H2O → Deoxyuridine + Phosphate  (cytosol)
   Genes: bana:BARAN1_0251

24. 5,10-Methylenetetrahydrofolate:dUMP C-methyltransferase (rxn32556_c), EC 2.1.1.45
   5-10-Methylenetetrahydrofolate + dUMP → Dihydrofolate + dTMP  (cytosol)
   Genes: gva:HMPREF0424_0404

25. 5'-nucleotidase (dTMP) (rxn29955_c), EC 3.1.3.35, 3.1.3.5
   dTMP + H2O → Thymidine + Phosphate  (cytosol)
   Genes: bana:BARAN1_0251

26. CARBPSYN-RXN (rxn38060_c), EC 6.3.5.5
   H2O + 2 ATP + L-Glutamine + H2CO3 → 2 ADP + Phosphate + L-Glutamate + 2 H+ + Carbamoylphosphate  (cytosol)
   Genes: gva:HMPREF0424_0917 or gva:HMPREF0424_0918 or haxi:HAALTHF_04080n

27. ASPCARBTRANS-RXN (rxn35448_c), EC 2.1.3.2
   Carbamoylphosphate + L-Aspartate → N-Carbamoyl-L-aspartate + Phosphate + H+  (cytosol)
   Genes: gva:HMPREF0424_0927

28. Dihydroorotase (rxn35449_c), EC 3.5.2.3
   H+ + N-Carbamoyl-L-aspartate ⇌ H2O + S-Dihydroorotate  (cytosol)
   Genes: gva:HMPREF0424_0926

29. (S)-dihydroorotate:quinone oxidoreductase (rxn31423_c), EC 1.3.5.2
   S-Dihydroorotate + Chinone ⇌ Orotate + Quinol  (cytosol)
   Genes: gva:HMPREF0424_0305

30. (S)-Dihydroorotate:Nad+ Oxidoreductase (rxn01361_c), EC 1.3.1.14, 1.3.3.2
   NAD + S-Dihydroorotate ⇌ NADH + H+ + Orotate  (cytosol)
   Genes: gva:HMPREF0424_0923 or cpr:CPR_1197

31. OPRT (rxn38243_c), EC 2.4.2.10
   PPi + H+ + Orotidylic acid ⇌ PRPP + Orotate  (cytosol)
   Genes: bla:BLA_0674 or gva:HMPREF0424_0921

32. P1,P4-Bis(5'-Uridyl)-Tetraphosphate Uridylohydrolase (rxn00714_c), EC 3.6.1.17
   UppppU + H2O → UTP + H+ + UMP  (cytosol)
   Genes: pas:Pars_2202

33. CTP aminohydrolase (rxn00407_c), EC 3.5.4.13
   H2O + CTP + H+ ⇌ NH3 + UTP  (cytosol)
   Genes: gva:HMPREF0424_1348

34. CTP synthase (rxn33242_c), EC 6.3.4.2
   H2O + ATP + L-Glutamine + UTP → ADP + Phosphate + L-Glutamate + CTP + 2 H+  (cytosol)
   Genes: gva:HMPREF0424_0382

35. Utp:Ammonia Ligase (Adp-Forming) (rxn32058_c), EC 6.3.4.2
   ATP + NH3 + UTP → ADP + Phosphate + CTP + 2 H+  (cytosol)
   Genes: gva:HMPREF0424_0382

36. Cytidine-5'-Monophosphate Phosphoribohydrolase (rxn15049_c), EC 3.2.2.10
   H2O + CMP ⇌ Cytosine + alpha-D-Ribose 5-phosphate  (cytosol)
   Genes: xpo:XPG1_2741

Genes: gva:HMPREF0424_0317, bana:BARAN1_0251, hadh:FRZ61_49710, gva:HMPREF0424_0340, cst:CLOST_0588, gva:HMPREF0424_0703, gva:HMPREF0424_0404, jpo:G7058_09485, gva:HMPREF0424_0176, gva:HMPREF0424_0177, kcr:Kcr_0134, gva:HMPREF0424_0305, gva:HMPREF0424_0927, gva:HMPREF0424_0923, cpr:CPR_1197, gva:HMPREF0424_0498, sfu:Sfum_3874, gva:HMPREF0424_0054, myv:G155_14230, ffa:FFWV33_10370, gva:HMPREF0424_0916, gva:HMPREF0424_0925, ske:Sked_19860, gva:HMPREF0424_0807, gva:HMPREF0424_0926, gva:HMPREF0424_1272, gva:HMPREF0424_1348, gva:HMPREF0424_0917, gva:HMPREF0424_0918, haxi:HAALTHF_04080n, bla:BLA_0674, gva:HMPREF0424_0921, gva:HMPREF0424_0079, pas:Pars_2202, gva:HMPREF0424_0382, pbf:CFX0092_A2771, xpo:XPG1_2741